De Novo Triacylglycerol Biosynthesis TG(14:0/22:2(13Z,16Z)/22:5(7Z,10Z,13Z,16Z,19Z)) (SMP0064312, PW065322)

Organism: Mus musculus
Category: Metabolic
Propagated by homology from PW017580

Description:
A triglyceride (TG, triacylglycerol, TAG, or triacylglyceride) is an ester derived from glycerol and three fatty acids. Triglycerides are the main constituents of body fat in humans and other animals, as well as vegetable fat. They are also present in the blood to enable the bidirectional transference of adipose fat and blood glucose from the liver, and are a major component of human skin oils (Wikipedia). De novo biosynthesis of triglycerides is also known as the phosphatidic acid pathway, and it is mainly associated with the liver and adipose tissue. All membrane-localized enzymes are coloured dark green in the image. First, dihydroxyacetone phosphate (or glycerone phosphate) from glycolysis is used by the cytosolic enzyme glycerol-3-phosphate dehydrogenase [NAD(+)] to synthesize sn-glycerol 3-phosphate. Second, the mitochondrial outer membrane enzyme glycerol-3-phosphate acyltransferase esterifies an acyl-group to the sn-1 position of sn-glycerol 3-phosphate to form 1-acyl-sn-glycerol 3-phosphate (lysophosphatidic acid or LPA). The next three steps are localized to the endoplasmic reticulum membrane. The enzyme 1-acyl-sn-glycerol-3-phosphate acyltransferase converts LPA into phosphatidic acid (1,2-diacyl-sn-glycerol 3-phosphate) by esterifying an acyl-group to the sn-2 position of the glycerol backbone. Next, magnesium-dependent phosphatidate phosphatase catalyzes the conversion of phosphatidic acid into diacylglycerol. Last, the enzyme diacylglycerol O-acyltransferase synthesizes triacylglycerol from diacylglycerol and a fatty acyl-CoA.

Reactions and transport:
1. NADH + Dihydroxyacetone phosphate + Hydrogen Ion => NAD + Glycerol 3-phosphate; enzyme: Glycerol-3-phosphate dehydrogenase [NAD(+)], cytoplasmic (Gpd1)
2. Tetradecanoyl-CoA + Glycerol 3-phosphate => Coenzyme A + LPA(14:0/0:0); enzyme: Glycerol-3-phosphate acyltransferase 1, mitochondrial (Gpam)
3. Transport: LPA(14:0/0:0) [Mitochondrial Outer Membrane] => LPA(14:0/0:0) [Endoplasmic Reticulum Membrane]
4. LPA(14:0/0:0) + Docosadienoyl-CoA => Coenzyme A + PA(14:0/22:2(13Z,16Z)); enzyme: 1-acyl-sn-glycerol-3-phosphate acyltransferase beta (Agpat2)
5. Water + PA(14:0/22:2(13Z,16Z)) => Phosphate + DG(14:0/22:2(13Z,16Z)/0:0); enzyme: Phosphatidate phosphatase LPIN1 (Lpin1)
6. Clupanodonoyl-CoA + DG(14:0/22:2(13Z,16Z)/0:0) => Coenzyme A + TG(14:0/22:2(13Z,16Z)/22:5(7Z,10Z,13Z,16Z,19Z)); enzyme: Diacylglycerol O-acyltransferase 1 (Dgat1)

Linked pathways:
Glycolysis via Dihydroxyacetone phosphate

Proteins:
Diacylglycerol O-acyltransferase 1 (Dgat1, Q9Z2A7); Glycerol-3-phosphate acyltransferase 1, mitochondrial (Gpam, Q61586); Phosphatidate phosphatase LPIN1 (Lpin1, Q91ZP3); 1-acyl-sn-glycerol-3-phosphate acyltransferase beta (Agpat2, Q8K3K7); Glycerol-3-phosphate dehydrogenase [NAD(+)], cytoplasmic (Gpd1, P13707)

Metabolites:
Clupanodonoyl-CoA; Coenzyme A; DG(14:0/22:2(13Z,16Z)/0:0); Dihydroxyacetone phosphate; Docosadienoyl-CoA; Glycerol 3-phosphate; Hydrogen Ion; LPA(14:0/0:0); NAD; NADH; PA(14:0/22:2(13Z,16Z)); Phosphate; TG(14:0/22:2(13Z,16Z)/22:5(7Z,10Z,13Z,16Z,19Z)); Tetradecanoyl-CoA; Water

References:
PMID 8944226